Path2Models BMID000000142425: Purine metabolism
Organism: Calothrix sp. PCC 6303
71 reactions and 57 genes.
The model assigns no subsystems; reactions are grouped by the KEGG pathway of their KEGG reaction, so a group may be only a fragment of its pathway. Arrows are two-way because the pipeline did not curate directions.

reaction | equation | compartment | EC | gene rule | PMID
ATP:pyruvate 2-O-phosphotransferase | pyruvate + ATP <-> H(+) + ADP + phosphoenolpyruvate | intracellular | 2.7.1.40 | Cal6303_0554 or Cal6303_1078 or Cal6303_0915 or Cal6303_1146 | -
GTP:pyruvate 2-O-phosphotransferase | H(+) + pyruvate + GTP <-> H(+) + GDP(2-) + phosphoenolpyruvate | intracellular | 2.7.1.40 | Cal6303_0554 or Cal6303_1078 | -
IMP:L-aspartate ligase (GDP-forming) | H(+) + IMP(2-) + L-aspartate(1-) + GTP <-> 2 H(+) + GDP(2-) + N(6)-(1,2-dicarboxylatoethyl)-AMP(4-) + phosphate | intracellular | 6.3.4.4 | Cal6303_1469 | -
N6-(1,2-dicarboxyethyl)AMP AMP-lyase (fumarate-forming) | AMP + fumarate(2-) <-> N(6)-(1,2-dicarboxylatoethyl)-AMP(4-) | intracellular | 4.3.2.2 | Cal6303_4736 | -
ATP:GMP phosphotransferase | H(+) + GMP(3-) + ATP <-> GDP(2-) + ADP | intracellular | 2.7.4.8 | Cal6303_4780 | -
polyribonucleotide:phosphate guanylyltransferase | A 3'-phosphopolynucleotide + phosphate <-> GDP(2-) + A 3'-phosphopolynucleotide | intracellular | 2.7.7.8 | Cal6303_3263 | -
polyribonucleotide:phosphate adenylyltransferase | A 3'-phosphopolynucleotide + phosphate <-> A 3'-phosphopolynucleotide + ADP | intracellular | 2.7.7.8 | Cal6303_3263 | -
ATP:polynucleotide adenylyltransferase | ATP + A 3'-phosphopolynucleotide <-> diphosphate(3-) + A 3'-phosphopolynucleotide | intracellular | 2.7.7.19, 2.7.7.48, 2.7.7.6 | Cal6303_3023 or Cal6303_3024 or Cal6303_3025 or Cal6303_5164 or Cal6303_5366 | -
GTP:RNA guanylyltransferase (DNA-directed) | A 3'-phosphopolynucleotide + GTP <-> diphosphate(3-) + A 3'-phosphopolynucleotide | intracellular | 2.7.7.48, 2.7.7.6 | Cal6303_3023 or Cal6303_3024 or Cal6303_3025 or Cal6303_5164 or Cal6303_5366 | -
5-phosphoribosylamine:diphosphate phospho-alpha-D-ribosyltransferase (glutamate-amidating) | H2O + L-glutamine zwitterion + 5-phosphoribosyl diphosphate <-> diphosphate(3-) + 5-phosphonato-D-ribosylaminium(1-) + L-glutamate | intracellular | 2.4.2.14 | Cal6303_1307 | -
Xanthosine-5'-phosphate:L-glutamine amido-ligase (AMP-forming) | H2O + 5'-xanthylate(2-) + ATP + L-glutamine zwitterion <-> 2 H(+) + diphosphate(3-) + GMP(3-) + AMP + L-glutamate | intracellular | 6.3.4.1, 6.3.5.2 | Cal6303_5296 | -
5'-Phosphoribosylformylglycinamide:L-glutamine amido-ligase (ADP-forming) | H2O + ATP + L-glutamine zwitterion + N(2)-formyl-N(1)-(5-phospho-D-ribosyl)glycinamide(2-) <-> H(+) + 2-(Formamido)-N1-(5-prime-phosphoribosyl)acetamidine + ADP + L-glutamate + phosphate | intracellular | 6.3.5.3 | Cal6303_0148 or Cal6303_0149 or Cal6303_1306 | -
2-(Formamido)-N1-(5-phosphoribosyl)acetamidine cyclo-ligase (ADP-forming) | H(+) + ATP + 2-(Formamido)-N1-(5-prime-phosphoribosyl)acetamidine <-> H(+) + 5-amino-1-(5-phosphonato-D-ribosyl)imidazol-3-ium + ADP + phosphate | intracellular | 6.3.3.1 | Cal6303_1596 | -
5-amino-1-(5-phospho-D-ribosyl)imidazole:carbon-dioxide ligase (ADP-forming) | 2 H(+) + 5-carboxylatoamino-1-(5-O-phosphonato-D-ribosyl)imidazole(3-) + ADP + phosphate <-> ATP + 5-amino-1-(5-phosphonato-D-ribosyl)imidazol-3-ium + bicarbonate | intracellular | 6.3.4.18 | Cal6303_5462 | -
Xanthosine-5'-phosphate:ammonia ligase (AMP-forming) | 2 H(+) + diphosphate(3-) + GMP(3-) + AMP <-> NH4(+) + 5'-xanthylate(2-) + ATP | intracellular | 6.3.4.1, 6.3.5.2 | Cal6303_5296 | -
Deoxyadenosine aminohydrolase | H(+) + H2O + 2'-deoxyadenosine <-> NH4(+) + 2'-deoxyinosine | intracellular | 3.5.4.17, 3.5.4.4 | Cal6303_2952 | -
Adenosine aminohydrolase | H(+) + H2O + adenosine <-> NH4(+) + inosine | intracellular | 3.5.4.4 | Cal6303_2952 | -
Inosine 5'-monophosphate phosphohydrolase | inosine + phosphate <-> IMP(2-) + H2O | intracellular | 3.1.3.1, 3.1.3.31, 3.1.3.5 | Cal6303_3621 or Cal6303_4232 | -
IMP:NAD+ oxidoreductase | H(+) + NADH(2-) + 5'-xanthylate(2-) <-> IMP(2-) + H2O + NAD(+) | intracellular | 1.1.1.205 | Cal6303_5262 | -
Inosine 5'-triphosphate pyrophosphohydrolase | H2O + ITP(3-) <-> H(+) + diphosphate(3-) + IMP(2-) | intracellular | 3.6.1.-, 3.6.1.19, 3.6.1.8 | Cal6303_1586 or Cal6303_4468 | -
IMP 1,2-hydrolase (decyclizing) | IMP(2-) + H2O <-> 5-formamido-1-(5-phospho-D-ribosyl)imidazole-4-carboxamide(2-) | intracellular | 2.1.2.3, 3.5.4.10 | Cal6303_1492 | -
10-Formyltetrahydrofolate:5'-phosphoribosyl-5-amino-4-imidazolecarboxamide formyltransferase | 10-formyltetrahydrofolate(2-) + 5-amino-1-(5-phospho-D-ribosyl)imidazole-4-carboxamide(2-) <-> 5-formamido-1-(5-phospho-D-ribosyl)imidazole-4-carboxamide(2-) + (6S)-5,6,7,8-tetrahydrofolate | intracellular | 2.1.2.3 | Cal6303_1492 or Cal6303_1760 or Cal6303_2012 | -
5-formaminoimidazole-4-carboxamide-1-beta-D-ribofuranosyl 5'-monophosphate synthetase | ATP + 5-amino-1-(5-phospho-D-ribosyl)imidazole-4-carboxamide(2-) + formate <-> 5-formamido-1-(5-phospho-D-ribosyl)imidazole-4-carboxamide(2-) + ADP + phosphate | intracellular | 6.3.4.- | Cal6303_1492 | -
10-Formyltetrahydrofolate:5'-phosphoribosylglycinamide formyltransferase | H(+) + N(2)-formyl-N(1)-(5-phospho-D-ribosyl)glycinamide(2-) + (6S)-5,6,7,8-tetrahydrofolate <-> 10-formyltetrahydrofolate(2-) + N(1)-(5-phospho-D-ribosyl)glycinamide(1-) | intracellular | 2.1.2.2 | Cal6303_1760 or Cal6303_2012 or Cal6303_1492 | -
5-Phospho-D-ribosylamine:glycine ligase (ADP-forming) | H(+) + N(1)-(5-phospho-D-ribosyl)glycinamide(1-) + ADP + phosphate <-> glycine + ATP + 5-phosphonato-D-ribosylaminium(1-) | intracellular | 6.3.4.13 | Cal6303_5354 | -
Deoxyadenosine 5'-triphosphate:DNA deoxynucleotidyltransferase (DNA-directed) | diphosphate(3-) + DNA <-> dATP + DNA | intracellular | 2.7.7.7 | Cal6303_0709 or Cal6303_1613 or Cal6303_1913 or Cal6303_3705 or Cal6303_4735 or Cal6303_5555 or Cal6303_5611 | -
ATP:dADP phosphotransferase | ATP + dADP <-> dATP + ADP | intracellular | 2.7.4.6 | Cal6303_1078 or Cal6303_0554 | -
dATP:pyruvate 2-O-phosphotransferase | pyruvate + dATP <-> H(+) + dADP + phosphoenolpyruvate | intracellular | 2.7.1.40 | Cal6303_0554 or Cal6303_1078 | -
ATP:dAMP phosphotransferase | dADP + ADP <-> ATP + dAMP | intracellular | 2.7.4.11, 2.7.4.3 | Cal6303_4838 or Cal6303_5371 | -
2'-Deoxyadenosine 5'-monophosphate phosphohydrolase | H2O + dAMP <-> 2'-deoxyadenosine + phosphate | intracellular | 3.1.3.5 | Cal6303_3621 or Cal6303_4232 | -
ATP:deoxyadenosine 5'-phosphotransferase | H(+) + dAMP + ADP <-> ATP + 2'-deoxyadenosine | intracellular | 2.7.1.74, 2.7.1.76 | Cal6303_3621 or Cal6303_4232 | -
dGTP:pyruvate 2-O-phosphotransferase | pyruvate + dGTP(3-) <-> H(+) + dGDP + phosphoenolpyruvate | intracellular | 2.7.1.40 | Cal6303_0554 or Cal6303_1078 | -
ATP:dGMP phosphotransferase | dGDP + ADP <-> ATP + dGMP(2-) | intracellular | 2.7.4.12, 2.7.4.8 | Cal6303_4780 | -
2'-Deoxyguanosine 5'-monophosphate phosphohydrolase | H2O + dGMP(2-) <-> 2'-deoxyguanosine + phosphate | intracellular | 3.1.3.2, 3.1.3.31, 3.1.3.5, 3.1.3.6, 3.6.1.11 | Cal6303_3621 or Cal6303_4232 | -
ATP:deoxyguanosine 5'-phosphotransferase | H(+) + dGMP(2-) + ADP <-> ATP + 2'-deoxyguanosine | intracellular | 2.7.1.113, 2.7.1.74 | Cal6303_3621 or Cal6303_4232 | -
2'-Deoxyguanosine 5'-triphosphate diphosphohydrolase | H2O + dGTP(3-) <-> H(+) + diphosphate(3-) + dGMP(2-) | intracellular | 3.5.4.25, 3.6.1.-, 3.6.1.19, 3.6.1.23, 3.6.1.55, 3.6.1.56 | Cal6303_1586 or Cal6303_4468 | -
AMP:diphosphate phospho-D-ribosyltransferase | adenine + 5-phosphoribosyl diphosphate <-> diphosphate(3-) + AMP | intracellular | 2.4.2.7, 2.4.2.8 | Cal6303_1641 | -
Deoxyguanosine 5'-triphosphate:DNA deoxynucleotidyltransferase (DNA-directed) | diphosphate(3-) + DNA <-> dGTP(3-) + DNA | intracellular | 2.7.7.7 | Cal6303_0709 or Cal6303_1613 or Cal6303_1913 or Cal6303_3705 or Cal6303_4735 or Cal6303_5555 or Cal6303_5611 | -
ATP:dGDP phosphotransferase | H(+) + ATP + dGDP <-> dGTP(3-) + ADP | intracellular | 2.7.4.6 | Cal6303_1078 or Cal6303_0554 | -
ATP:sulfate adenylyltransferase | H(+) + ATP + sulfate <-> diphosphate(3-) + adenosine 5'-phosphosulfate | intracellular | 2.7.7.4 | Cal6303_4320 | -
APS:ATP adenylyltransferase | P(1),P(4)-bis(5'-adenosyl) tetraphosphate(4-) + sulfate <-> adenosine 5'-phosphosulfate + ATP | intracellular | 2.7.7.53 | Cal6303_1144 | -
ATP:adenylylsulfate 3'-phosphotransferase | H(+) + 3'-phosphoadenosine-5'-phosphosulfate + ADP <-> adenosine 5'-phosphosulfate + ATP | intracellular | 2.7.1.25 | Cal6303_3213 | -
GTP diphosphohydrolase (diphosphate-forming) | H2O + GTP <-> H(+) + diphosphate(3-) + GMP(3-) | intracellular | 3.5.4.25, 3.6.1.19, 3.6.1.55, 3.6.1.8, 3.6.1.9 | Cal6303_1586 or Cal6303_4468 | -
Guanosine 5'-monophosphate phosphohydrolase | guanosine + phosphate <-> GMP(3-) + H2O | intracellular | 3.1.3.1, 3.1.3.2, 3.1.3.25, 3.1.3.31, 3.1.3.5, 3.1.3.6, 3.6.1.11 | Cal6303_3621 or Cal6303_4232 | -
GMP:diphosphate 5-phospho-alpha-D-ribosyltransferase | guanine + 5-phosphoribosyl diphosphate <-> diphosphate(3-) + GMP(3-) | intracellular | 2.4.2.22, 2.4.2.7, 2.4.2.8 | Cal6303_1641 | -
XTP pyrophosphohydrolase | H(+) + diphosphate(3-) + 5'-xanthylate(2-) <-> XTP(3-) + H2O | intracellular | 3.6.1.-, 3.6.1.19 | Cal6303_1586 or Cal6303_4468 | -
2'-Deoxyinosine-5'-triphosphate pyrophosphohydrolase | dITP + H2O <-> H(+) + diphosphate(3-) + dIMP | intracellular | 3.6.1.-, 3.6.1.19 | Cal6303_1586 or Cal6303_4468 | -
1-(5'-Phosphoribosyl)-5-amino-4-imidazolecarboxamide:pyrophosphate phosphoribosyltransferase | 5-phosphoribosyl diphosphate + 5-amino-4-imidazolecarboxyamide <-> diphosphate(3-) + 5-amino-1-(5-phospho-D-ribosyl)imidazole-4-carboxamide(2-) | intracellular | 2.4.2.7 | Cal6303_1641 | -
1-(5'-Phosphoribosyl)-5-amino-4-(N-succinocarboxamide)-imidazole AMP-lyase | (2S)-2-[5-amino-1-(5-O-phosphonato-beta-D-ribosyl)imidazole-4-carboxamido]succinate <-> 5-amino-1-(5-phospho-D-ribosyl)imidazole-4-carboxamide(2-) + fumarate(2-) | intracellular | 4.3.2.2 | Cal6303_4736 | -
hypoxanthine:NAD+ oxidoreductase | H2O + hypoxanthine + NAD(+) <-> H(+) + NADH(2-) + 9H-xanthine | intracellular | 1.1.1.204, 1.17.1.4 | Cal6303_2540 or Cal6303_2541 or Cal6303_2542 | -
xanthine:NAD+ oxidoreductase | H(+) + NADH(2-) + 7,9-dihydro-1H-purine-2,6,8(3H)-trione <-> 9H-xanthine + H2O + NAD(+) | intracellular | 1.1.1.204, 1.17.1.4 | Cal6303_2540 or Cal6303_2541 or Cal6303_2542 | -
Hypoxanthine:oxygen oxidoreductase | H2O + hypoxanthine + dioxygen <-> 9H-xanthine + hydrogen peroxide | intracellular | 1.17.1.4, 1.17.3.2, 1.2.3.11 | Cal6303_2540 or Cal6303_2541 or Cal6303_2542 | -
Xanthine:oxygen oxidoreductase | hydrogen peroxide + 7,9-dihydro-1H-purine-2,6,8(3H)-trione <-> 9H-xanthine + H2O + dioxygen | intracellular | 1.17.3.2 | Cal6303_2540 or Cal6303_2541 or Cal6303_2542 | -
Urea amidohydrolase | 2 H(+) + urea + H2O <-> CO(2) + 2 NH4(+) | intracellular | 3.5.1.5 | Cal6303_3790 or Cal6303_5315 or Cal6303_5316 | -
(S)-ureidoglycolate amidohydrolase (decarboxylating) | 2 H(+) + H2O + (-)-ureidoglycolate <-> CO(2) + 2 NH4(+) + glyoxylate | intracellular | 3.5.3.19 | Cal6303_3622 | -
Xanthosine 5'-phosphate phosphohydrolase | H2O + 5'-xanthylate(2-) <-> xanthosine + phosphate | intracellular | 3.1.3.5 | Cal6303_3621 or Cal6303_4232 | -
ATP:GDP phosphotransferase | H(+) + GTP + ADP <-> ATP + GDP(2-) | intracellular | 2.7.4.6, 2.7.4.8 | Cal6303_1078 or Cal6303_0554 | -
ATP:D-ribose-5-phosphate diphosphotransferase | H(+) + AMP + 5-phosphoribosyl diphosphate <-> ATP + D-ribose 5-phosphate | intracellular | 2.7.6.1 | Cal6303_1151 | -
D-Ribose 1,5-phosphomutase | alpha-D-ribose 1-phosphate(2-) <-> D-ribose 5-phosphate | intracellular | 5.4.2.2, 5.4.2.7 | Cal6303_0798 | -
ADP-ribose ribophosphohydrolase | H2O + ADP-D-ribose <-> 2 H(+) + AMP + D-ribose 5-phosphate | intracellular | 3.6.1.-, 3.6.1.13, 3.6.1.21, 3.6.1.53 | Cal6303_5280 | -
1-(5-Phosphoribosyl)-5-amino-4-carboxyimidazole:L-aspartate ligase (ADP-forming) | H(+) + (2S)-2-[5-amino-1-(5-O-phosphonato-beta-D-ribosyl)imidazole-4-carboxamido]succinate + ADP + phosphate <-> ATP + L-aspartate(1-) + 5-amino-1-(5-phosphonato-D-ribosyl)imidazole-4-carboxylate | intracellular | 6.3.2.6 | Cal6303_5410 | -
5-carboxyamino-1-(5-phospho-D-ribosyl)imidazole carboxymutase | 5-amino-1-(5-phosphonato-D-ribosyl)imidazole-4-carboxylate <-> 5-carboxylatoamino-1-(5-O-phosphonato-D-ribosyl)imidazole(3-) | intracellular | 5.4.99.18 | Cal6303_3824 | -
ATP:ADP phosphatransferase | ATP + ADP <-> ATP + ADP | intracellular | 2.4.2.12, 2.7.4.6, 3.6.4.10 | Cal6303_1078 or Cal6303_0554 | -
ATP:AMP phosphotransferase | AMP + ATP <-> 2 ADP | intracellular | 2.7.4.3 | Cal6303_4838 or Cal6303_5371 | -
ATP:IDP phosphotransferase | H(+) + ATP + IDP <-> ITP(3-) + ADP | intracellular | 2.7.4.6 | Cal6303_1078 | -
guanosine 3'-diphosphate 5'-triphosphate 5'-phosphohydrolase | 2 H(+) + guanosine 3',5'-bis(diphosphate) + phosphate <-> H(+) + guanosine 3'-diphosphate 5'-triphosphate + H2O | intracellular | 3.6.1.11, 3.6.1.40 | Cal6303_0960 | -
ATP:GTP 3'-diphosphotransferase | H(+) + AMP + guanosine 3'-diphosphate 5'-triphosphate <-> ATP + GTP | intracellular | 2.7.6.5 | Cal6303_0779 | -
ATP:dIDP phosphotransferase | dIDP + ATP <-> dITP + ADP | intracellular | 2.7.4.6 | Cal6303_1078 | -
ADP:ATP adenylyltransferase | H(+) + ATP + ADP <-> P(1),P(4)-bis(5'-adenosyl) tetraphosphate(4-) + phosphate | intracellular | 2.7.7.53 | Cal6303_1144 | -
ATP:adenosine 5'-phosphotransferase | H(+) + AMP + ADP <-> adenosine + ATP | intracellular | 2.7.1.20, 2.7.1.74 | Cal6303_3621 or Cal6303_4232 | -
Adenosine 5'-monophosphate phosphohydrolase | adenosine + phosphate <-> AMP + H2O | intracellular | 3.1.3.1, 3.1.3.2, 3.1.3.31, 3.1.3.5, 3.1.3.6, 3.6.1.11, 3.6.1.5, 3.6.1.9 | Cal6303_3621 or Cal6303_4232 | -